Organism: Homo sapiens
Category: Metabolic

Summary
A triglyceride (TG, triacylglycerol, TAG, or triacylglyceride) is an ester derived from glycerol and three fatty acids. Triglycerides are the main constituents of body fat in humans and other animals, as well as vegetable fat. They are also present in the blood to enable the bidirectional transference of adipose fat and blood glucose from the liver, and are a major component of human skin oils. (Wikipedia) De novo biosynthesis of triglycerides is also known as the phosphatidic acid pathway, and it is mainly associated with the liver and adipose tissue. All membrane-localized enzymes are coloured dark green in the image. First, dihydroxyacetone phosphate (or glycerone phosphate) from glycolysis is used by the cytosolic enzyme glycerol-3-phosphate dehydrogenase [NAD(+)] to synthesize sn-glycerol 3-phosphate. Second, the mitochondrial outer membrane enzyme glycerol-3-phosphate acyltransferase esterifies an acyl-group to the sn-1 position of sn-glycerol 3-phosphate to form 1-acyl-sn-glycerol 3-phosphate (lysophosphatidic acid or LPA). The next three steps are localized to the endoplasmic reticulum membrane. The enzyme 1-acyl-sn-glycerol-3-phosphate acyltransferase converts LPA into phosphatidic acid (1,2-diacyl-sn-glycerol 3-phosphate) by esterifying an acyl-group to the sn-2 position of the glycerol backbone. Next, magnesium-dependent phosphatidate phosphatase catalyzes the conversion of phosphatidic acid into diacylglycerol. Last, the enzyme diacylglycerol O-acyltransferase synthesizes triacylglycerol from diacylglycerol and a fatty acyl-CoA.

Proteins
Glycerol-3-phosphate acyltransferase 1, mitochondrial (GPAM, Q9HCL2); Glycerol-3-phosphate dehydrogenase [NAD(+)], cytoplasmic (GPD1, P21695); 1-acyl-sn-glycerol-3-phosphate acyltransferase alpha (AGPAT1, Q99943); Diacylglycerol O-acyltransferase 1 (DGAT1, O75907); Phosphatidate phosphatase LPIN1 (LPIN1, Q14693)

Metabolites
Coenzyme A; DG(18:1(11Z)/20:0/0:0); Dihydroxyacetone phosphate; Docosadienoyl-CoA; Eicosanoyl-CoA; Glycerol 3-phosphate; Hydrogen Ion; LPA(18:1(11Z)/0:0); NAD; NADH; PA(18:1(11Z)/20:0); Phosphate; TG(18:1(11Z)/20:0/22:2(13Z,16Z)); Water; cis-Vaccenoyl-CoA

Reactions
1. NADH + Dihydroxyacetone phosphate + Hydrogen Ion => NAD + Glycerol 3-phosphate; catalyst: Glycerol-3-phosphate dehydrogenase [NAD(+)], cytoplasmic (GPD1)
2. Glycerol 3-phosphate + cis-Vaccenoyl-CoA => Coenzyme A + LPA(18:1(11Z)/0:0); catalyst: Glycerol-3-phosphate acyltransferase 1, mitochondrial (GPAM)
3. Eicosanoyl-CoA + LPA(18:1(11Z)/0:0) => Coenzyme A + PA(18:1(11Z)/20:0); catalyst: 1-acyl-sn-glycerol-3-phosphate acyltransferase alpha (AGPAT1)
4. Water + PA(18:1(11Z)/20:0) => DG(18:1(11Z)/20:0/0:0) + Phosphate; catalyst: Phosphatidate phosphatase LPIN1 (LPIN1)
5. DG(18:1(11Z)/20:0/0:0) + Docosadienoyl-CoA => Coenzyme A + TG(18:1(11Z)/20:0/22:2(13Z,16Z)); catalyst: Diacylglycerol O-acyltransferase 1 (DGAT1)

Linked pathways
Glycolysis via Dihydroxyacetone phosphate

References
PMID 18238778, PMID 21873652, PMID 16214399, PMID 8944226, PMID 24549054, PMID 7772607, PMID 14702039, PMID 17974005

Pathway: De Novo Triacylglycerol Biosynthesis TG(18:1(11Z)/20:0/22:2(13Z,16Z)) (SMP0021735, PW022610)